One subsystem of phaeogem Thalassiosira pseudonana, a genome-scale metabolic model of Thalassiosira pseudonana: 5 reactions and 34 genes.

- glutathione + RX → a glutathione-S-conjugate + Halide in the cytosol. GSHTRAN-RXN, encoded by (THAPSDRAFT_268773) or (THAPSDRAFT_19639) or (THAPSDRAFT_24965) or (THAPSDRAFT_1754) or (THAPSDRAFT_5852 and THAPSDRAFT_1051) or (THAPSDRAFT_261387) or (THAPSDRAFT_270295 and THAPSDRAFT_270291) or (THAPSDRAFT_269866) or (THAPSDRAFT_23834 and THAPSDRAFT_20404 and THAPSDRAFT_1696) or (THAPSDRAFT_264121) or (THAPSDRAFT_264365) or (THAPSDRAFT_268449) or (THAPS_23356) or (THAPSDRAFT_19662) or (THAPSDRAFT_26191) or (THAPSDRAFT_656) or (THAPSDRAFT_37607) or (THAPSDRAFT_3149 and THAPSDRAFT_bd1837) or (THAPSDRAFT_8861) or (THAPSDRAFT_4755) or (THAPSDRAFT_38449) or (THAPSDRAFT_bd718) or (THAPSDRAFT_33717).
- a glutathione-S-conjugate + H2O → an (L-cysteinylglycine)-S-conjugate + L-glutamate in the cytosol. RXN-6641, encoded by (THAPSDRAFT_262573) or (THAPSDRAFT_264759 and THAPSDRAFT_263836 and THAPSDRAFT_262573).
- a glutathione-S-conjugate [cytosol] + ATP [cytosol] + H2O [cytosol] → a glutathione-S-conjugate [extracellular] + ADP [cytosol] + phosphate [cytosol] + H+ [cytosol]. TRANS-RXN-358, encoded by (THAPSDRAFT_bd789) or (THAPSDRAFT_bd790) or (THAPS_7202).
- 2-aminoprop-2-enoate → 2-iminopropanoate in the cytosol. RXN-15124, no gene assigned.
- 2-iminopropanoate + H2O → pyruvate + ammonium in the cytosol. RXN-15127, no gene assigned.

Subsystem: glutathione-mediated detoxification I